Pyruvate metabolism in Streptococcus suis BM407
Subsystem of 568814.3 (emmamglass/Bacterial_Pathogens_GENRE_Database), a genome-scale metabolic model of Streptococcus suis BM407. It holds 8 reactions and 15 genes.
The model file names no subsystems; reactions are grouped by the subsystem or pathway that their identifiers have in BiGG, VMH, KEGG or MetaCyc, so a group may be only a fragment of its pathway.
Identifiers like ssb:SSUBM407_1307 are KEGG genes, often of other species, which seem to stand in for this genome's matching genes.

- (R)-S-Lactoylglutathione + H2O <-> D-Lactate + GSH + H+ in the cytosol. Glyoxalase Ii (EC 3.1.2.6), encoded by ssb:SSUBM407_1307 or cno:NT01CX_1846 or erm:EYR00_07515 or dva:DAD186_09530 or phx:KGNDJEFE_00345.
- (R)-S-Lactoylglutathione <-> 2-Oxopropanal + GSH in the cytosol. (R)-S-Lactoylglutathione methylglyoxal-lyase (isomerizing) (EC 4.4.1.5), encoded by mey:TM49_03960 or ssb:SSUBM407_1525 or ssi:SSU1175 or cohn:KCTCHS21_57290.
- CoA + Pyruvate <-> Acetyl-CoA + Formate in the cytosol. Pyruvate Formate Lyase (EC 2.3.1.54), encoded by ssb:SSUBM407_0184 or ssb:SSUBM407_1164.
- CoA + Acetyl adenylate <-> AMP + Acetyl-CoA + H+ in the cytosol. Acetyl Adenylate:Coa Acetyltransferase (EC 6.2.1.1), encoded by llm:llmg_0627.
- H2O + Acetylphosphate -> Phosphate + Acetate + H+ in the cytosol. Acylphosphatase (EC 3.6.1.7), encoded by ssb:SSUBM407_1598.
- Acetate + ATP -> Acetyl adenylate + PPi in the cytosol. ATP:acetate adenylyltransferase (EC 6.2.1.1), encoded by llm:llmg_0627.
- NTP + Pyruvate <-> NDP + Phosphoenolpyruvate + H+ in the cytosol. NTP:pyruvate O2-phosphotransferase (EC 2.7.1.40), encoded by ssb:SSUBM407_1319.
- H2O + CO2 + Phosphoenolpyruvate <-> Phosphate + Oxaloacetate + H+ in the cytosol. Phosphoenolpyruvate Carboxylase (EC 4.1.1.31), encoded by ssb:SSUBM407_0535.